SRR9220193.asm1 (Gibbons-Lab/2021_microbiome_course_data): Oxidative Phosphorylation
Organism: an organism or community that the file does not name
18 reactions and 23 genes.
The model file names no subsystems; reactions are grouped by the subsystem or pathway that their identifiers have in BiGG, VMH, KEGG or MetaCyc, so a group may be only a fragment of its pathway.

1. ATP synthase (four protons for one ATP) (periplasm) (ATPS4rpp), EC 3.6.3.14
   ADP [cytosol] + 4 H+ [periplasm] + Phosphate [cytosol] <=> ATP [cytosol] + H2O [cytosol] + 3 H+ [cytosol]
   Genes: (k141_76_2 and k141_76_3 and k141_76_8) or (k141_76_2 and k141_76_3 and k141_76_7 and k141_76_8) or (k141_76_2 and k141_76_3 and k141_76_4 and k141_76_7 and k141_76_8)

2. Calcium transport via ABC system (CA2abc), EC 3.6.3.8
   ATP [cytosol] + Calcium [extracellular space] + H2O [cytosol] => ADP [cytosol] + Calcium [cytosol] + H+ [cytosol] + Phosphate [cytosol]
   Genes: k141_23_7 or k141_49_135

3. Cytochrome oxidase bd (ubiquinol-8: 2 protons) (CYTBD)
   2 H+ [cytosol] + 0.5 O2 [cytosol] + Ubiquinol-8 [cytosol] => H2O [cytosol] + 2 H+ [extracellular space] + Ubiquinone-8 [cytosol]
   Genes: k141_57_16

4. Cytochrome c oxidase aa3  2 protons1 electron    periplasm (CYTCAA3pp)
   2 Ferrocytochrome c C42H53FeN8O6S2 [cytosol] + 2 H+ [cytosol] + 0.5 O2 [cytosol] => 2 Ferricytochrome c C42H52FeN8O6S2 [cytosol] + H2O [cytosol] + 2 H+ [periplasm]

5. Glycerol-3-phosphate dehydrogenase (ubiquinone-8) (G3PD5)
   Glycerol 3-phosphate + Ubiquinone-8 => Dihydroxyacetone phosphate + Ubiquinol-8  (cytosol)
   Genes: k141_23_75

6. L-Lactate dehydrogenase (ubiquinone) (L_LACD2), EC 1.1.2.3
   L-Lactate + Ubiquinone-8 => Pyruvate + Ubiquinol-8  (cytosol)
   Genes: k141_111_33

7. Pyruvate oxidase (POX)
   H2O + Pyruvate + Ubiquinone-8 => Acetate + CO2 + Ubiquinol-8  (cytosol)
   Genes: k141_25_5

8. NADH dehydrogenase (ubiquinone-8 ) (NADH5)
   H+ + Nicotinamide adenine dinucleotide - reduced + Ubiquinone-8 => Nicotinamide adenine dinucleotide + Ubiquinol-8  (cytosol)
   Genes: k141_23_72

9. NADPH Quinone Reductase (Ubiquinone-8) (NADPHQR2)
   H+ + Nicotinamide adenine dinucleotide phosphate - reduced + Ubiquinone-8 => Nicotinamide adenine dinucleotide phosphate + Ubiquinol-8  (cytosol)
   Genes: k141_34_69

10. NAD transhydrogenase (NADTRHD), EC 1.6.1.1, 1.6.1.2, 1.6.1.3
   Nicotinamide adenine dinucleotide + Nicotinamide adenine dinucleotide phosphate - reduced => Nicotinamide adenine dinucleotide - reduced + Nicotinamide adenine dinucleotide phosphate  (cytosol)
   Genes: k141_129_33

11. Nitrite Reductase (NADH) (NTRIR2x), EC 1.7.1.15, 1.7.1.4
   5 H+ + 3 Nicotinamide adenine dinucleotide - reduced + Nitrite => 2 H2O + 3 Nicotinamide adenine dinucleotide + Ammonium  (cytosol)
   Genes: k141_111_73 or k141_166_22 or k141_23_72

12. Quinol monooxygenase (Ubiquinol-8) (QMO2)
   2 O2 + Ubiquinol-8 => 2 H+ + 2 Superoxide anion + Ubiquinone-8  (cytosol)

13. Succinate dehyrdogenase (SUCD4)
   Flavin adenine dinucleotide reduced + Ubiquinone-8 => Flavin adenine dinucleotide oxidized + Ubiquinol-8  (cytosol)
   Genes: k141_129_16

14. Succinate dehydrogenase (irreversible) (SUCDi)
   Ubiquinone-8 + Succinate => Fumarate + Ubiquinol-8  (cytosol)
   Genes: k141_129_16

15. Thioredoxin reductase (NADPH) (TRDR), EC 1.6.4.5, 1.8.1.9
   H+ + Nicotinamide adenine dinucleotide phosphate - reduced + Oxidized thioredoxin => Nicotinamide adenine dinucleotide phosphate + Reduced thioredoxin  (cytosol)
   Genes: k141_112_50 or k141_122_5 or k141_34_58 or k141_86_48 or (k141_122_5 and k141_86_48) or (k141_34_58 and k141_86_48)

16. Cytochrome oxidase bd (menaquinol-8: 2 protons) (periplasm) (CYTBD2pp)
   2 H+ [cytosol] + Menaquinol 8 [cytosol] + 0.5 O2 [cytosol] => H2O [cytosol] + 2 H+ [periplasm] + Menaquinone 8 [cytosol]
   Genes: k141_106_49 and k141_49_52

17. Glycerol-3-phosphate dehydrogenase (menaquinone-8) (G3PD6)
   Glycerol 3-phosphate + Menaquinone 8 => Dihydroxyacetone phosphate + Menaquinol 8  (cytosol)
   Genes: k141_23_75

18. L-Lactate dehydrogenase (menaquinone) (L_LACD3), EC 1.1.2.3
   L-Lactate + Menaquinone 8 => Menaquinol 8 + Pyruvate  (cytosol)
   Genes: k141_111_33

Genes: k141_76_2, k141_76_3, k141_76_8, k141_76_7, k141_76_4, k141_23_7, k141_49_135, k141_57_16, k141_106_49, k141_49_52, k141_23_75, k141_111_33, k141_23_72, k141_34_69, k141_129_33, k141_111_73, k141_166_22, k141_25_5, k141_129_16, k141_112_50, k141_122_5, k141_34_58, k141_86_48